Central Metabolism in Cloacibacillus evryensis DSM 19522
Subsystem of EMBL GEMs Cloacibacillus evryensis DSM 19522, a genome-scale metabolic model of Cloacibacillus evryensis DSM 19522. It holds 6 reactions and 12 genes.
The model file names no subsystems; reactions are grouped by the subsystem or pathway that their identifiers have in BiGG, VMH, KEGG or MetaCyc, so a group may be only a fragment of its pathway.

- Butanoyl-CoA ⇌ Isobutyryl-CoA in the cytosol. Isobutyryl-CoA mutase (EC 5.4.99.13), encoded by CLOEV_RS03960 and CLOEV_RS03965.
- Myo-Inositol + NAD+ → H+ + NADH + 2-Inosose in the cytosol. Inositol 2-dehydrogenase (EC 1.1.1.18), encoded by CLOEV_RS13595.
- 2-Oxoglutarate + CoA + Ferredoxin (oxidized form 4:2) → CO2 + H+ + Succinyl-CoA + Ferredoxin (reduced form 4:2) in the cytosol. 2-ketoglutarate ferredoxin oxidoreductase, encoded by CLOEV_RS07735 and CLOEV_RS07740 and CLOEV_RS07745 and CLOEV_RS07750.
- Acetoacetate + Succinyl-CoA → Acetoacetyl-CoA + Succinate in the cytosol. 3-oxoacid CoA-transferase (Succinyl-CoA: acetoacetate) (EC 2.8.3.5), encoded by CLOEV_RS09845 or (CLOEV_RS00625 and CLOEV_RS00620) or (CLOEV_RS00620 and CLOEV_RS09845).
- CoA + Pyruvate + Ferredoxin (oxidized form 4:2) → Acetyl-CoA + CO2 + H+ + Ferredoxin (reduced form 4:2) in the cytosol. Pyruvate synthase, encoded by nifJ.
- ATP + Phosphate + Pyruvate → AMP + H+ + Phosphoenolpyruvate + Diphosphate in the cytosol. Pyruvate,phosphate dikinase. (EC 2.7.9.1), encoded by ppdK.